374_genome (pavan-kumar-s/community_modelling): histamine degradation
Organism: an organism or community that the file does not name
26 reactions and 2 genes.

- H2O + NADP + 2,5-Dioxopentanoate ⇌ 2 H+ + 2-Oxoglutarate + NADPH in the cytosol. 2,5-dioxopentanoate:NADP+ 5-oxidoreductase (EC 1.2.1.3, 1.1.1.70), encoded by NODE_2_489665_488328.
- H2O + NAD + Acetaldehyde → 2 H+ + NADH + Acetate in the cytosol. Acetaldehyde:NAD+ oxidoreductase (EC 1.2.1.3, 1.1.1.70), encoded by NODE_2_489665_488328.
- 2 H+ + NADH + beta-Alanine ⇌ H2O + NAD + 3-Aminopropanal in the cytosol. 3-aminopropanal:NAD+ oxidoreductase (EC 1.2.1.3, 1.1.1.70), encoded by NODE_2_489665_488328.
- H2O + NAD + D-Glyceraldehyde → 2 H+ + NADH + Glycerate in the cytosol. D-Glyceraldehyde:NAD+ oxidoreductase (EC 1.2.1.3, 1.1.1.70), encoded by NODE_2_489665_488328.
- H2O + NADP + 4-Aminobutanal → 2 H+ + NADPH + GABA in the cytosol. 4-Aminobutyraldehyde:NAD+ oxidoreductase (EC 1.2.1.3, 1.1.1.70), encoded by NODE_2_489665_488328.
- H2O + O2 + Tryptamine → H2O2 + NH3 + Indoleacetaldehyde in the cytosol. Tryptamine:oxygen oxidoreductase(deaminating)(flavin-containing) (EC 1.4.3.4, 1.4.3.9), encoded by NODE_2_130383_131483.
- H2O + NAD + Indoleacetaldehyde ⇌ 2 H+ + NADH + Indoleacetate in the cytosol. Indole-3-acetaldehyde:NAD+ oxidoreductase (EC 1.2.1.3, 1.1.1.70), encoded by NODE_2_489665_488328.
- H2O + NAD + 4-Aminobutanal → 2 H+ + NADH + GABA in the cytosol. 4-aminobutanal:NAD+ 1-oxidoreductase (EC 1.2.1.3, 1.1.1.70), encoded by NODE_2_489665_488328.
- H2O + NAD + 2-Propyn-1-al ⇌ 2 H+ + NADH + Propynoate in the cytosol. 2-Propyn-1-al:NAD+ oxidoreductase (EC 1.2.1.3, 1.1.1.70), encoded by NODE_2_489665_488328.
- 2 H2O + NAD + Glucurone → 3 H+ + NADH + D-Glucarate in the cytosol. D-Glucuronolactone:NAD+ oxidoreductase (EC 1.2.1.3, 1.1.1.70), encoded by NODE_2_489665_488328.
- H2O + NAD + 4-Trimethylammoniobutanal ⇌ 2 H+ + NADH + gamma-butyrobetaine in the cytosol. 4-Trimethylammoniobutanal:NAD+ 1-oxidoreductase (EC 1.2.1.3, 1.1.1.70), encoded by NODE_2_489665_488328.
- H2O + NAD + Protocatechuatealdehyde ⇌ 2 H+ + NADH + Homoprotocatechuate in the cytosol. 3,4-Dihydroxyphenylacetaldehyde:NAD+ oxidoreductase (EC 1.2.1.3, 1.1.1.70), encoded by NODE_2_489665_488328.
- H2O + NAD + 3-Oxo-2-methylpropanoate ⇌ 2 H+ + NADH + Methylmalonate in the cytosol. (S)-Methylmalonate semialdehyde:NAD+ oxidoreductase (EC 1.2.1.3, 1.1.1.70), encoded by NODE_2_489665_488328.
- H2O + NAD + Imidazole acetaldehyde ⇌ 2 H+ + NADH + 4-Imidazoleacetate in the cytosol. Imidazole acetaldehyde:NAD+ oxidoreductase (EC 1.2.1.3, 1.1.1.70), encoded by NODE_2_489665_488328.
- H2O + NAD + 3alpha,7alpha-Dihydroxy-5beta-cholestan-26-al ⇌ 2 H+ + NADH + 3alpha,7alpha-Dihydroxy-5beta-cholestanate in the cytosol. 3alpha,7alpha-Dihydroxy-5beta-cholestan-26-al:NAD+ oxidoreductase (EC 1.2.1.3, 1.1.1.70), encoded by NODE_2_489665_488328.
- H2O + NAD + 3,4-Dihydroxymandelaldehyde ⇌ 2 H+ + NADH + Dihydroxymandelic acid in the cytosol. 3,4-Dihydroxymandelaldehyde:NAD+ oxidoreductase (EC 1.2.1.3, 1.1.1.70), encoded by NODE_2_489665_488328.
- H2O + NAD + 3-Methoxy-4-hydroxyphenylglycolaldehyde ⇌ 2 H+ + NADH + Vanillylmandelic acid in the cytosol. 3-Methoxy-4-hydroxyphenylglycolaldehyde:NAD+ oxidoreductase (EC 1.2.1.3, 1.1.1.70), encoded by NODE_2_489665_488328.
- H2O + NAD + 5-Hydroxyindoleacetaldehyde ⇌ 2 H+ + NADH + 5-Hydroxyindoleacetate in the cytosol. 5-Hydroxyindoleacetaldehyde:NAD+ oxidoreductase (EC 1.2.1.3, 1.1.1.70), encoded by NODE_2_489665_488328.
- H2O + NAD + N4-Acetylaminobutanal ⇌ 2 H+ + NADH + 4-Acetamidobutanoate in the cytosol. N4-Acetylaminobutanal:NAD+ oxidoreductase (EC 1.2.1.3, 1.1.1.70), encoded by NODE_2_489665_488328.
- H2O + NAD + 2-Chloroethanal ⇌ 2 H+ + NADH + Chloroacetic acid in the cytosol. Chloroacetaldehyde:NAD+ oxidoreductase (EC 1.2.1.3, 1.1.1.70), encoded by NODE_2_489665_488328.
- H2O + NAD + Perillaldehyde ⇌ 2 H+ + NADH + Perillic acid in the cytosol. Aldehyde:NAD+ oxidoreductase (EC 1.2.1.3, 1.1.1.70), encoded by NODE_2_489665_488328.
- H2O + NAD + octanal ⇌ 2 H+ + NADH + octanoate in the cytosol. 1-octanal dehydrogenase (NAD+) (EC 1.2.1.3, 1.1.1.70), encoded by NODE_2_489665_488328.
- H2O + NAD + 1-Octanal ⇌ 2 H+ + NADH + octanoate in the cytosol. fatty aldehyde dehydrogenase (EC 1.2.1.3, 1.1.1.70), encoded by NODE_2_489665_488328.
- H2O + NADP + Acetaldehyde → 2 H+ + NADPH + Acetate in the cytosol. aldehyde dehydrogenase, putative / antiquitin, putative (EC 1.2.1.3, 1.1.1.70), encoded by NODE_2_489665_488328.
- H2O + NAD + 3-Butyn-1-al ⇌ 2 H+ + NADH + 3-Butynoate in the cytosol. 3-Butyn-1-al:NAD+ oxidoreductase (EC 1.2.1.3, 1.1.1.70), encoded by NODE_2_489665_488328.
- H2O + NAD + 2-Oxopropanal → 2 H+ + NADH + Pyruvate in the cytosol. ALDEHYDE DEHYDROGENASE (EC 1.2.1.3, 1.1.1.70), encoded by NODE_2_489665_488328.

Genes: NODE_2_489665_488328, NODE_2_130383_131483